One subsystem of EC_iCH360 (marco-corrao/iCH360), a genome-scale metabolic model of Escherichia coli str. K-12 substr. MG1655: 11 reactions and 14 genes.
The model file names no subsystems; reactions are grouped by the subsystem or pathway that their identifiers have in BiGG, VMH, KEGG or MetaCyc, so a group may be only a fragment of its pathway.

1. Acetaldehyde dehydrogenase (acetylating), EC 1.2.1.10
   Acetaldehyde [cytosol] + CoA [cytosol] + NAD+ [cytosol] + 0.00302718 enzyme pool pseudometabolite [extracellular space] => Acetyl-CoA [cytosol] + H+ [cytosol] + NADH [cytosol]
   Genes: mhpF or adhE or eutE

2. Phosphotransacetylase, EC 2.3.1.8
   Acetyl-CoA [cytosol] + Phosphate [cytosol] + 0.000211465 enzyme pool pseudometabolite [extracellular space] => Acetyl phosphate [cytosol] + CoA [cytosol]
   Genes: eutD or pta

3. Phosphotransacetylase, EC 2.3.1.8
   Acetyl phosphate [cytosol] + CoA [cytosol] + 0.000355778 enzyme pool pseudometabolite [extracellular space] => Acetyl-CoA [cytosol] + Phosphate [cytosol]
   Genes: eutD or pta

4. Acetaldehyde dehydrogenase (acetylating), EC 1.2.1.10
   Acetyl-CoA [cytosol] + H+ [cytosol] + NADH [cytosol] + 0.00604792 enzyme pool pseudometabolite [extracellular space] => Acetaldehyde [cytosol] + CoA [cytosol] + NAD+ [cytosol]
   Genes: mhpF or adhE or eutE

5. Alcohol dehydrogenase (ethanol), EC 1.1.1.71, 1.1.1.1
   Acetaldehyde [cytosol] + H+ [cytosol] + NADH [cytosol] + 0.0137364 enzyme pool pseudometabolite [extracellular space] => Ethanol [cytosol] + NAD+ [cytosol]
   Genes: adhE or adhP

6. Alcohol dehydrogenase (ethanol), EC 1.1.1.71, 1.1.1.1
   Ethanol [cytosol] + NAD+ [cytosol] + 0.0177527 enzyme pool pseudometabolite [extracellular space] => Acetaldehyde [cytosol] + H+ [cytosol] + NADH [cytosol]
   Genes: adhE or adhP

7. Acetate kinase, EC 2.7.2.15, 2.7.2.1
   Acetyl phosphate [cytosol] + ADP [cytosol] + 0.000252979 enzyme pool pseudometabolite [extracellular space] => Acetate [cytosol] + ATP [cytosol]
   Genes: purT or ackA or tdcD

8. Acetate kinase, EC 2.7.2.15, 2.7.2.1
   Acetate [cytosol] + ATP [cytosol] + 0.000317237 enzyme pool pseudometabolite [extracellular space] => Acetyl phosphate [cytosol] + ADP [cytosol]
   Genes: purT or ackA or tdcD

9. Pyruvate formate lyase, EC 2.3.1.54
   CoA [cytosol] + Pyruvate [cytosol] + 0.00348942 enzyme pool pseudometabolite [extracellular space] => Acetyl-CoA [cytosol] + Formate [cytosol]
   Genes: (pflB and pflA) or (tdcE and pflA) or (grcA and pflB and pflA)

10. D-lactate dehydrogenase, EC 1.1.1.28
   D-Lactate [cytosol] + NAD+ [cytosol] + 0.00336233 enzyme pool pseudometabolite [extracellular space] => H+ [cytosol] + NADH [cytosol] + Pyruvate [cytosol]
   Genes: ldhA

11. D-lactate dehydrogenase, EC 1.1.1.28
   H+ [cytosol] + NADH [cytosol] + Pyruvate [cytosol] + 0.00162884 enzyme pool pseudometabolite [extracellular space] => D-Lactate [cytosol] + NAD+ [cytosol]
   Genes: ldhA

Genes: mhpF, adhE, eutE, pflB, pflA, tdcE, grcA, eutD, pta, purT, ackA, tdcD, adhP, ldhA

Subsystem: Pyruvate metabolism